Exchange and demand reactions in Clostridioides difficile 630
Subsystem of EMBL GEMs Clostridioides difficile 630, a genome-scale metabolic model of Clostridioides difficile 630. It holds 148 reactions.

Boundary reactions, extracellular space, both ways: D-Glucose; H2O; H+; 2 Hydroxymethyl phenol; 2-Oxobutanoate; 2-Phosphoglycolate; L-Leucine; 3-Methylbutanoic acid; 3-Oxoadipate; 4-Hydroxybenzaldehyde; 4-Hydroxybenzoate; L-Alanine; Chloride; 5-Methylthio-D-ribose; L-Arabinose; 4-Aminobutanoate; Acetaldehyde; N-Acetyl-D-glucosamine; Acetate; Choline; N-Acetylneuraminate; Phosphate; Riboflavin; Ammonium; Adenine; L-Malate; D-Alanyl-D-alanine; D-Alanine; L-Serine; L-Threonine; L-Arginine; Allantoin; Cys-Gly; Maltose; Fe3+; Arbutin; L-Lysine; Ornithine; Potassium; L-Proline; Cellobiose; Methanol; Alpha Methyl D glucoside; Beta Methylglucoside; Butyrate (n-C4:0); Benzaldehyde; Benzoate; Calcium; 1,5-Diaminopentane; Citrate; Magnesium; Mn2+; Co2+; Zinc; Succinate; Formate; Oxalate; CO2; Carbon monoxide; Cytosine; Cu2+; O2; L-Glutamate; 2-Dehydro-3-deoxy-D-gluconate; Deoxyribose; D-Galacturonate; Ethanolamine; Ethanol; H2; Fe2+; D-Fructose; Fumarate; Galactitol; D-Glucosamine; D-Gluconate; D Gluconate; D-Glucuronate; Glycerol 3-phosphate; Glycine betaine; Glycerol; 4-Amino-4-deoxy-L-arabinose modified core oligosaccharide lipid A (G. metallireducens, variant 1); Guanine; Hydrogen sulfide; 4-Hydroxyphenylacetate; Hydroquinone; Hypoxanthine; L-Isoleucine; Myo-Inositol; KDO(2)-lipid IV(A); L-alanine-L-glutamate; L-Lactate; Maltoheptaose; Maltotetraose; D-Mannose; 2(alpha-D-Mannosyl)-D-glycerate; Two linked disacharide pentapeptide murein units (uncrosslinked, middle of chain); Two disacharide linked murein units, pentapeptide crosslinked tetrapeptide (A2pm->D-ala) (middle of chain); Two disacharide linked murein units, pentapeptide corsslinked tripeptide (A2pm->A2pm) (middle of chain); Three linked disacharide pentapeptide murein units (uncrosslinked, middle of chain); Three disacharide linked murein units (pentapeptide crosslinked tetrapeptide (A2pm->D-ala) tetrapeptide corsslinked tetrapeptide (A2pm->D-ala)) (middle of chain); Two disacharide linked murein units, tetrapeptide corsslinked tetrapeptide (A2pm->D-ala) (middle of chain); Three disacharide linked murein units (tetrapeptide crosslinked tetrapeptide (A2pm->D-ala) & tetrapeptide corsslinked tetrapeptide (A2pm->D-ala)) (middle of chain); Two linked disacharide pentapeptide and tetrapeptide murein units (uncrosslinked, middle of chain); Two linked disacharide tetrapeptide murein units (uncrosslinked, middle of chain); Two linked disacharide tetrapeptide and tripeptide murein units (uncrosslinked, middle of chain); Two linked disacharide pentapeptide and tripeptide murein units (uncrosslinked, middle of chain); L-Methionine; L Methionine S oxide; D-Mannitol; Molybdate; Undecaprenyl-diphospho-N-acetylmuramoyl-(N-acetylglucosamine)-L-ala-D-glu-meso-2,6-diaminopimeloyl-D-ala-D-ala; Undecaprenyl diphosphate; Methanesulfonate; Nitrous oxide; Nitrite; Nitrate; Nitric oxide; (R)-Pantothenate; Propionate (n-C3:0); Putrescine; Pyruvate; Sulfate; Urate; L-Tryptophan; L-Valine; Raffinose; Spermidine; D-Ribose; Salicin; D-Sorbitol; Shikimate; Sulfur; Sucrose; Toluene; Trehalose; Undecaprenyl phosphate; Uracil; Xanthine; D-Xylose; L-Xylulose.
Boundary reactions, cytosol, leaves the system: 2-Octaprenyl-6-hydroxyphenol; P-Cresol; 4-Hydroxy-benzyl alcohol; 5'-deoxyribose; Lipoate (protein bound); Molybdate; (2R,4S)-2-methyl-2,3,3,4-tetrahydroxytetrahydrofuran; Siroheme.